Alanine, aspartate and glutamate metabolism in Marivirga tractuosa DSM 4126
Subsystem of KBase model GCF_000183425.1, a genome-scale metabolic model of Marivirga tractuosa DSM 4126. It holds 15 reactions and 23 genes.
The model file names no subsystems; reactions are grouped by the subsystem or pathway that their identifiers have in BiGG, VMH, KEGG or MetaCyc, so a group may be only a fragment of its pathway.

- H2O + NADP + 4-Oxobutanoate => NADPH + Succinate + 2 H+ in the cytosol. Succinate-semialdehyde:NADP+ oxidoreductase (EC 1.2.1.16, 1.2.1.79), encoded by FTRAC_RS03055.
- H2O + O2 + L-Aspartate => NH3 + H2O2 + Oxaloacetate in the cytosol. L-Aspartic acid:oxygen oxidoreductase (deaminating) (EC 1.4.3.16, 1.4.3.2), encoded by FTRAC_RS13605.
- 2-Oxoglutarate + L-Aspartate <=> L-Glutamate + Oxaloacetate in the cytosol. L-Aspartate:2-oxoglutarate aminotransferase (EC 2.6.1.1), encoded by FTRAC_RS08870 and FTRAC_RS07925 and FTRAC_RS01475 and FTRAC_RS13315.
- L-Glutamine + D-fructose-6-phosphate <=> L-Glutamate + D-Glucosamine phosphate in the cytosol. L-glutamine:D-fructose-6-phosphate isomerase (deaminating) (EC 2.6.1.16), encoded by FTRAC_RS10280.
- 2 H2O + NAD + 1-Pyrroline-5-carboxylate <=> NADH + L-Glutamate + H+ in the cytosol. (S)-1-pyrroline-5-carboxylate:NAD+ oxidoreductase (EC 1.5.1.12), encoded by FTRAC_RS15640.
- H2O + NAD + L-Glutamate <=> NADH + NH3 + 2-Oxoglutarate + H+ in the cytosol. L-Glutamate:NAD+ oxidoreductase (deaminating) (EC 1.4.1.2, 1.4.1.3, 1.4.1.4), encoded by FTRAC_RS13820 and FTRAC_RS11165.
- H2O + NADP + L-Glutamate <=> NADPH + NH3 + 2-Oxoglutarate + H+ in the cytosol. L-Glutamate:NADP+ oxidoreductase (deaminating) (EC 1.4.1.3, 1.4.1.4), encoded by FTRAC_RS13820 and FTRAC_RS11165 and FTRAC_RS09455.
- NADP + 2 L-Glutamate <=> NADPH + 2-Oxoglutarate + L-Glutamine + H+ in the cytosol. L-Glutamate:NADP+ oxidoreductase (transaminating) (EC 1.4.1.13), encoded by FTRAC_RS12625 and FTRAC_RS11690 and FTRAC_RS12620.
- H2O + ATP + L-Aspartate + L-Glutamine => PPi + AMP + L-Glutamate + 2 H+ + L-Asparagine in the cytosol. L-aspartate:L-glutamine amido-ligase (AMP-forming) (EC 6.3.5.4), encoded by FTRAC_RS15405 and FTRAC_RS11395.
- ATP + NH3 + L-Glutamate => ADP + Phosphate + L-Glutamine + H+ in the cytosol. L-Glutamate:ammonia ligase (ADP-forming) (EC 6.3.1.2), encoded by FTRAC_RS00305.
- H2O + L-Glutamine => NH3 + L-Glutamate in the cytosol. L-Glutamine amidohydrolase (EC 3.5.1.2, 3.5.1.38, 6.3.5.4), encoded by FTRAC_RS04800 or FTRAC_RS05875.
- H2O + NAD + 4-Oxobutanoate => NADH + Succinate + 2 H+ in the cytosol. Succinate-semialdehyde:NAD+ oxidoreductase (EC 1.2.1.16, 1.2.1.24), encoded by FTRAC_RS03055.
- H2O + NAD + L-Alanine <=> NADH + NH3 + Pyruvate + H+ in the cytosol. L-Alanine:NAD+ oxidoreductase (deaminating) (EC 1.4.1.1), encoded by FTRAC_RS18085 and FTRAC_RS17680.
- ATP + L-Aspartate + Citrulline <=> PPi + AMP + 2 H+ + L-Argininosuccinate in the cytosol. L-Citrulline:L-aspartate ligase (AMP-forming) (EC 6.3.4.5), encoded by FTRAC_RS07665.
- L-Argininosuccinate <=> L-Arginine + Fumarate in the cytosol. 2-(Nomega-L-arginino)succinate arginine-lyase (fumarate-forming) (EC 4.3.2.1), encoded by FTRAC_RS07690.

Genes: FTRAC_RS03055, FTRAC_RS13605, FTRAC_RS15405, FTRAC_RS11395, FTRAC_RS07690, FTRAC_RS10280, FTRAC_RS15640, FTRAC_RS13820, FTRAC_RS11165, FTRAC_RS00305, FTRAC_RS04800, FTRAC_RS05875, FTRAC_RS09455, FTRAC_RS18085, FTRAC_RS17680, FTRAC_RS08870, FTRAC_RS07925, FTRAC_RS01475, FTRAC_RS13315, FTRAC_RS07665, FTRAC_RS12625, FTRAC_RS11690, FTRAC_RS12620